# Metabolic pathways - Daucus carota (carrot) (part 13 of 13)
KEGG pathway dcr01100
Organism: Daucus carota (carrot) (Eukaryotes > Plants > Eudicots > Parsley family)
Genes are placed on KEGG's reference pathway by orthology. The organism may not use every step.

[Further reactions]
* 9-cis-Retinol <=> 9-cis-Retinal. 9-cis-Retinol + NADP+ <=> 9-cis-Retinal + NADPH + H+ (R08383, EC 1.1.1.-). Catalysed by dehydrogenase/reductase SDR family member 4: 108202343, 108207108, 108209492; retinol dehydrogenase 12: 108215406.
* N-Acetyl-D-galactosamine <=> N-Acetyl-alpha-D-galactosamine 1-phosphate. N-Acetyl-D-galactosamine + ATP <=> N-Acetyl-alpha-D-galactosamine 1-phosphate + ADP (R08967, EC 2.7.1.157). Catalysed by N-acetylgalactosamine kinase: 108196702, 108199458.
* 7(1)-Hydroxychlorophyll a <=> Chlorophyll b. 7(1)-Hydroxychlorophyll a + NAD+ <=> Chlorophyll b + NADH + H+ (R09069, EC 1.1.1.294). Catalysed by chlorophyll(ide) b reductase: 108209309, 108211652, 108214174.
* Chlorophyll b <=> Chlorophyllide b. Chlorophyllide b + Phytyl diphosphate <=> Chlorophyll b + Diphosphate (R09067, EC 2.5.1.62). Catalysed by chlorophyll/bacteriochlorophyll a synthase: 108215742.
* Chlorophyll b <=> Chlorophyllide b. Chlorophyll b + H2O <=> Chlorophyllide b + Phytol (R09068, EC 3.1.1.14). Catalysed by chlorophyllase: 108193833, 108206898.
* 7(1)-Hydroxychlorophyll a <=> Chlorophyll b. 7(1)-Hydroxychlorophyll a + NADP+ <=> Chlorophyll b + NADPH + H+ (R09070, EC 1.1.1.294). Catalysed by chlorophyll(ide) b reductase: 108209309, 108211652, 108214174.
* 7(1)-Hydroxychlorophyll a <=> Chlorophyll a. 7(1)-Hydroxychlorophyll a + 2 Reduced ferredoxin + 2 H+ <=> Chlorophyll a + 2 Oxidized ferredoxin + H2O (R09071, EC 1.17.7.2). Catalysed by 7-hydroxymethyl chlorophyll a reductase: 108205153.
* Links Long-chain acyl-CoA and CoA. Long-chain acyl-CoA + H2O <=> Long-chain fatty acid + CoA (R09450, EC 3.1.2.2). Catalysed by acyl-coenzyme A thioesterase 1/2/4: 108196071, 108209832, 108216171.
* Leukotriene C4 <=> Leukotriene D4. Leukotriene C4 + H2O <=> Leukotriene D4 + L-Glutamate (R09875, EC 3.4.19.14). Catalysed by gamma-glutamyltranspeptidase / glutathione hydrolase / leukotriene-C4 hydrolase: 108200013, 108204441, 108213007.
* Linamarin <=> Acetone cyanohydrin. Linamarin + H2O <=> Acetone cyanohydrin + beta-D-Glucose (R10040, EC 3.2.1.21). Catalysed by beta-glucosidase: 108193748; beta-glucosidase: 108192870, 108193063, 108208103, 108208744, 108210826, 108214221, 108214223, 108218713, 108219413, 108224253, 108224254, 108227773; beta-glucosidase: 108210921, 108218674, 108218864, 108224076, 108224956, 108225106.
* Very-long-chain (3R)-3-hydroxyacyl-CoA <=> Very-long-chain 3-oxoacyl-CoA. Very-long-chain (3R)-3-hydroxyacyl-CoA + NADP+ <=> Very-long-chain 3-oxoacyl-CoA + NADPH + H+ (R10826, EC 1.1.1.330). Catalysed by 17beta-estradiol 17-dehydrogenase / very-long-chain 3-oxoacyl-CoA reductase: 108196709, 108213535, 108214861, 108227528.
* Very-long-chain (3R)-3-hydroxyacyl-CoA <=> Very-long-chain trans-2,3-dehydroacyl-CoA. Very-long-chain (3R)-3-hydroxyacyl-CoA <=> Very-long-chain trans-2,3-dehydroacyl-CoA + H2O (R10827, EC 4.2.1.134). Catalysed by very-long-chain (3R)-3-hydroxyacyl-CoA dehydratase: 108216565, 108217631, 108222238.
* 1-Phosphatidyl-1D-myo-inositol 3,5-bisphosphate <=> 1-Phosphatidyl-1D-myo-inositol 5-phosphate. 1-Phosphatidyl-1D-myo-inositol 3,5-bisphosphate + H2O <=> 1-Phosphatidyl-1D-myo-inositol 5-phosphate + Orthophosphate (R10928, EC 3.1.3.95). Catalysed by myotubularin-related protein 1/2: 108223796.
* (S)-2-Aminobutanoate <=> 2-Oxobutanoate. (S)-2-Aminobutanoate + 2-Oxoglutarate <=> 2-Oxobutanoate + L-Glutamate (R10991, EC 2.6.1.42). Catalysed by branched-chain amino acid aminotransferase: 108193760, 108200505, 108202014, 108218840, 108227812.
* (S)-2-Aminobutanoate <=> 2-Oxobutanoate. L-Alanine + 2-Oxobutanoate <=> Pyruvate + (S)-2-Aminobutanoate (R10992, EC 2.6.1.44). Catalysed by alanine-glyoxylate transaminase / (R)-3-amino-2-methylpropionate-pyruvate transaminase: 108196627, 108217775.
* (S)-2-Aminobutanoate <=> gamma-L-Glutamyl-L-2-aminobutyrate. ATP + L-Glutamate + (S)-2-Aminobutanoate <=> ADP + Orthophosphate + gamma-L-Glutamyl-L-2-aminobutyrate (R10993, EC 6.3.2.2). Catalysed by glutamate---cysteine ligase: 108204353, 108204467.
* gamma-L-Glutamyl-L-2-aminobutyrate <=> Ophthalmate. ATP + gamma-L-Glutamyl-L-2-aminobutyrate + Glycine <=> ADP + Orthophosphate + Ophthalmate (R10994, EC 6.3.2.3). Catalysed by glutathione synthase: 108203011, 108205186, 108210075.
* 1-Phosphatidyl-1D-myo-inositol 3,5-bisphosphate <=> 1-Phosphatidyl-1D-myo-inositol 3-phosphate. 1-Phosphatidyl-1D-myo-inositol 3,5-bisphosphate + H2O <=> 1-Phosphatidyl-1D-myo-inositol 3-phosphate + Orthophosphate (R12124, EC 3.1.3.-). Catalysed by phosphatidylinositol 3,5-bisphosphate 5-phosphatase: 108194762, 108196069, 108203719, 108208328, 108214384, 108214658.
* (R)-3-(3,4-Dihydroxyphenyl)lactate <=> 3-(3,4-Dihydroxyphenyl)pyruvate. (R)-3-(3,4-Dihydroxyphenyl)lactate + NADP+ <=> 3-(3,4-Dihydroxyphenyl)pyruvate + NADPH + H+ (R12252, EC 1.1.1.237). Catalysed by hydroxyphenylpyruvate reductase: 108209340.
* Polyprenol <=> Dolichol. Dolichol + NADP+ <=> Polyprenol + NADPH + H+ (R12299, EC 1.3.1.94). Catalysed by 3-oxo-5-alpha-steroid 4-dehydrogenase 3 / polyprenol reductase: 108203137.
* Dolichol <=> Dolichyl phosphate. CTP + Dolichol <=> CDP + Dolichyl phosphate (R01018, EC 2.7.1.108). Catalysed by dolichol kinase: 108210107.
* Dolichal <=> ditrans,polycis-Polyprenal. Dolichal + NADP+ <=> ditrans,polycis-Polyprenal + NADPH + H+ (R13444, EC 1.3.1.94). Catalysed by 3-oxo-5-alpha-steroid 4-dehydrogenase 3 / polyprenol reductase: 108203137.
* C22972 <=> C22966 + Hexadecanoic acid. C22972 + H2O <=> C22966 + Hexadecanoic acid (R12687, EC 3.-.-.-). Catalysed by GPI inositol-deacylase: 108218902.
* C22966 <=> C22967. C22966 + H2O <=> C22967 + Unsaturated fatty acid (R13395, EC 3.1.1.-). Catalysed by post-GPI attachment to proteins factor 3: 108215450, 108228140.
* Daidzin <=> Daidzein. Daidzin + H2O <=> Daidzein + beta-D-Glucose (R13051, EC 3.2.1.21). Catalysed by beta-glucosidase: 108192870, 108193063, 108208103, 108208744, 108210826, 108214221, 108214223, 108218713, 108219413, 108224253, 108224254, 108227773; beta-glucosidase: 108210921, 108218674, 108218864, 108224076, 108224956, 108225106.
* Acyl-[acyl-carrier protein] + Malonyl-[acyl-carrier protein] <=> 3-Oxoacyl-[acyl-carrier protein] + CO2 + Acyl-carrier protein (R02768, EC 2.3.1.179). Catalysed by 3-oxoacyl-[acyl-carrier-protein] synthase II: 108192295, 108196187, 108202936, 108208304, 108210280, 108220149.

[Other genes on the map]
* 108192781: cytochrome b-c1 complex subunit Rieske-4, mitochondrial [K00411; EC 7.1.1.8]
* 108217735: cytochrome b-c1 complex subunit Rieske-4, mitochondrial [K00411; EC 7.1.1.8]
* cob (88614211): apocytochrome b [K00412]
* 108196597: cytochrome c1-2, heme protein, mitochondrial [K00413]
* 108214950: cytochrome c1-2, heme protein, mitochondrial [K00413]
* 108200547: cytochrome b-c1 complex subunit 6-1, mitochondrial-like [K00416]
* 108213799: cytochrome b-c1 complex subunit 6-1, mitochondrial-like [K00416]
* 108224522: cytochrome b-c1 complex subunit 6-1, mitochondrial-like [K00416]
* 108199277: cytochrome b-c1 complex subunit 7-2, mitochondrial-like [K00417]
* 108205315: cytochrome b-c1 complex subunit 7-1, mitochondrial-like [K00417]
* 108218633: cytochrome b-c1 complex subunit 7-1, mitochondrial-like [K00417]
* 108216599: cytochrome b-c1 complex subunit 9, mitochondrial [K00419]
* 108193770: plasma membrane ATPase 4 [K01535; EC 7.1.2.1]
* 108195991: plasma membrane ATPase 1 [K01535; EC 7.1.2.1]
* 108196365: plasma membrane ATPase 4 isoform X1 [K01535; EC 7.1.2.1]
* 108198660: plasma membrane ATPase 1 [K01535; EC 7.1.2.1]
* 108205324: plasma membrane ATPase 1 isoform X1 [K01535; EC 7.1.2.1]
* 108205904: plasma membrane ATPase [K01535; EC 7.1.2.1]
* 108208008: plasma membrane ATPase 1 [K01535; EC 7.1.2.1]
* 108214338: plasma membrane ATPase 4 [K01535; EC 7.1.2.1]
* 108216410: ATPase 8, plasma membrane-type [K01535; EC 7.1.2.1]
* 108218663: plasma membrane ATPase 4 [K01535; EC 7.1.2.1]
* 108219913: plasma membrane ATPase 4 [K01535; EC 7.1.2.1]
* 108222711: plasma membrane ATPase 1 [K01535; EC 7.1.2.1]
* 108225149: ATPase 8, plasma membrane-type [K01535; EC 7.1.2.1]
* 108227171: plasma membrane ATPase 1 isoform X1 [K01535; EC 7.1.2.1]
* 108227379: plasma membrane ATPase 4 [K01535; EC 7.1.2.1]
* 135150701: ATP synthase subunit a, chloroplastic [K02108]
* atpI (88614234): ATP synthase CF0 [K02108]
* 108208416: ATP synthase subunit b', chloroplastic [K02109]
* 135150737: putative ATP synthase protein YMF19 [K02109]
* 135150738: putative ATP synthase protein YMF19 [K02109]
* atp8 (88614218): ATP synthase subunit 8 [K02109]
* atpH (88614233): ATP synthase CF0 [K02110]
* 135150688: ATP synthase subunit alpha, chloroplastic [K02111; EC 7.1.2.2, 7.2.2.1]
* atpA (88614231): ATP synthase CF1 alpha subunit [K02111; EC 7.1.2.2, 7.2.2.1]
* 135150691: ATP synthase subunit beta, chloroplastic [K02112; EC 7.1.2.2, 7.2.2.1]
* atpB (88614267): ATP synthase CF1 beta subunit [K02112; EC 7.1.2.2, 7.2.2.1]
* 108215536: ATP synthase delta chain, chloroplastic [K02113]
* 108220281: ATP synthase delta chain, chloroplastic [K02113]
* atpE (88614266): ATP synthase CF1 epsilon subunit [K02114]
* 108205208: ATP synthase gamma chain, chloroplastic [K02115]
* 108209775: ATP synthase gamma chain 2, chloroplastic-like [K02115]
* 108192759: ATP synthase subunit a [K02126]
* 135150727: ATP synthase subunit a-like [K02126]
* 135151240: ATP synthase subunit a-like [K02126]
* 135150745: ATP synthase subunit 9, mitochondrial [K02128]
* 135150723: ATP synthase subunit alpha, mitochondrial [K02132]
* 108195506: ATP synthase subunit beta, mitochondrial [K02133; EC 7.1.2.2]
* 108199576: ATP synthase subunit beta, mitochondrial [K02133; EC 7.1.2.2]
* 108202749: ATP synthase subunit beta, mitochondrial [K02133; EC 7.1.2.2]
* 108195211: ATP synthase subunit delta', mitochondrial [K02134]
* 108224355: ATP synthase subunit delta', mitochondrial [K02134]
* 108205911: ATP synthase subunit epsilon, mitochondrial [K02135]
* 108193242: ATP synthase subunit gamma, mitochondrial [K02136]
* 108205412: ATP synthase subunit gamma, mitochondrial [K02136]
* 108210033: ATP synthase subunit O, mitochondrial [K02137]
* 108215763: ATP synthase subunit d, mitochondrial [K02138]
* 108220044: ATP synthase subunit d, mitochondrial [K02138]
* 108197462: uncharacterized protein LOC108197462 [K02140]
* 108199526: uncharacterized protein LOC108199526 [K02140]
* 108213070: uncharacterized protein LOC108213070 [K02140]
* 108213071: uncharacterized protein LOC108213071 [K02140]
* 108194038: V-type proton ATPase subunit H [K02144]
* 108227274: V-type proton ATPase subunit H [K02144]
* 108209232: V-type proton ATPase catalytic subunit [K02145; EC 7.1.2.2]
* 108210664: V-type proton ATPase subunit d2 [K02146]
* 108215442: V-type proton ATPase subunit d2 [K02146]
* 108227625: V-type proton ATPase subunit B2 [K02147]
* 108192427: V-type proton ATPase subunit E [K02150]
* 108198955: V-type proton ATPase subunit E2 [K02150]
* 108199855: V-type proton ATPase subunit E [K02150]
* 108209137: V-type proton ATPase subunit E [K02150]
* 108211037: V-type proton ATPase subunit F [K02151]
* 108220849: V-type proton ATPase subunit F [K02151]
* 108199175: V-type proton ATPase subunit G3 [K02152]
* 108205695: V-type proton ATPase subunit G 1 [K02152]
* 108225318: V-type proton ATPase subunit e1 [K02153]
* 108227727: V-type proton ATPase subunit e2 [K02153]
* 108195617: V-type proton ATPase subunit a3-like [K02154]
* 108209624: V-type proton ATPase subunit a1 [K02154]
* 108219251: V-type proton ATPase subunit a3 [K02154]
* 108227522: V-type proton ATPase subunit a3 [K02154]
* 108214037: V-type proton ATPase 16 kDa proteolipid subunit [K02155]
* 108214040: V-type proton ATPase 16 kDa proteolipid subunit [K02155]
* 108224078: V-type proton ATPase 16 kDa proteolipid subunit [K02155]
* 108226749: V-type proton ATPase 16 kDa proteolipid subunit [K02155]
* 108228052: V-type proton ATPase 16 kDa proteolipid subunit isoform X1 [K02155]
* 135151277: V-type proton ATPase 16 kDa proteolipid subunit-like [K02155]
* 135151250: cytochrome c oxidase subunit 1 [K02256; EC 7.1.1.9]
* 135151251: cytochrome c oxidase subunit 1 [K02256; EC 7.1.1.9]
* 135151267: cytochrome c oxidase subunit 1 [K02256; EC 7.1.1.9]
* cox1 (88614210): cytochrome oxidase subunit 1 [K02256; EC 7.1.1.9]
* 108193399: cytochrome c oxidase assembly protein COX11, mitochondrial [K02258]
* 108216088: cytochrome c oxidase copper chaperone 1 [K02260]
* 108222083: cytochrome c oxidase copper chaperone 1 [K02260]
* cox2 (12598549): cytochrome c oxidase subunit 2 [K02261]
* cox2 (88614201): cytochrome oxidase subunit 2 [K02261]
* 135150732: cytochrome c oxidase subunit 3 [K02262]
* cox3 (88614193): cytochrome oxidase subunit 3 [K02262]
* 108193409: cytochrome c oxidase subunit 5b-2, mitochondrial [K02265]
* 108193588: cytochrome c oxidase subunit 5b-2, mitochondrial [K02265]
* 108225059: cytochrome c oxidase subunit 5b-1, mitochondrial isoform X1 [K02265]
* 108193988: cytochrome c oxidase subunit 6a, mitochondrial [K02266]
* 108227073: cytochrome c oxidase subunit 6a, mitochondrial [K02266]
* 108192771: cytochrome c oxidase subunit 6b-1 [K02267]
* 108215205: cytochrome c oxidase subunit 6b-1 [K02267]
* 108216745: cytochrome c oxidase subunit 6b-2 [K02267]
* 108223319: cytochrome c oxidase subunit 6b-3 [K02267]
* 135150698: cytochrome f [K02634]
* petA (88614273): cytochrome f [K02634]
* 135150702: LOW QUALITY PROTEIN: cytochrome b6-like [K02635]
* 135151236: LOW QUALITY PROTEIN: cytochrome b6-like [K02635]
* petB (88614292): cytochrome b6 [K02635]
* 135150708: cytochrome b6-f complex subunit 4 [K02637]
* petD (88614293): cytochrome b6/f complex subunit IV [K02637]
* 108218814: plastocyanin A, chloroplastic [K02638]
* 108200570: ferredoxin-like [K02639]
* 108200781: ferredoxin, leaf L-A-like [K02639]
* 108200890: ferredoxin, leaf L-A-like [K02639]
* 108201874: ferredoxin-like [K02639]
* 108209305: ferredoxin, root R-B1 [K02639]
* 108211013: ferredoxin, root R-B2 [K02639]
* petG (88614279): cytochrome b6/f complex subunit V [K02640]
* 108194060: ferredoxin--NADP reductase, leaf isozyme, chloroplastic isoform X1 [K02641; EC 1.18.1.2]
* 108205117: ferredoxin--NADP reductase, root isozyme, chloroplastic [K02641; EC 1.18.1.2]
* 108221937: ferredoxin--NADP reductase, leaf-type isozyme, chloroplastic [K02641; EC 1.18.1.2]
* 108228168: ferredoxin--NADP reductase, leaf-type isozyme, chloroplastic [K02641; EC 1.18.1.2]
* 108200480: photosystem I reaction center subunit II, chloroplastic [K02692]
* 108211233: photosystem I reaction center subunit IV A, chloroplastic [K02693]
* 108223581: photosystem I reaction center subunit IV, chloroplastic [K02693]
* 108204416: photosystem I reaction center subunit III, chloroplastic-like [K02694]
* 108209739: photosystem I reaction center subunit III, chloroplastic [K02694]
* 108224294: photosystem I reaction center subunit VI, chloroplastic [K02695]
* psaI (88614270): photosystem I subunit VIII [K02696]
* psaJ (88614282): photosystem I subunit IX [K02697]
* 108209242: photosystem I reaction center subunit psaK, chloroplastic [K02698]
* 108209243: photosystem I reaction center subunit psaK, chloroplastic [K02698]
* 108210994: photosystem I reaction center subunit XI, chloroplastic [K02699]
* 108219969: photosystem I reaction center subunit XI, chloroplastic [K02699]
* 108202895: photosystem I reaction center subunit N, chloroplastic isoform X1 [K02701]
* 135150687: photosystem II CP47 reaction center protein [K02704]
* 135152080: photosystem II CP47 reaction center protein-like [K02704]
* psbB (88614288): photosystem II 47 kDa protein [K02704]
* 108203778: uncharacterized protein LOC108203778 [K02705]
* 135150713: photosystem II CP43 reaction center protein [K02705]
* 135150724: LOW QUALITY PROTEIN: photosystem II CP43 reaction center protein-like [K02705]
* 135150726: LOW QUALITY PROTEIN: photosystem II CP43 reaction center protein-like [K02705]
* psbC (88614247): photosystem II 44 kDa protein [K02705]
* psbE (88614277): photosystem II protein V [K02707]
* psbF (88614276): photosystem II protein VI [K02708]
* psbH (88614291): photosystem II protein H [K02709]
* psbI (88614227): photosystem II protein I [K02710]
* psbJ (88614274): photosystem II protein J [K02711]
* psbK (88614226): photosystem II protein K [K02712]
* psbL (88614275): photosystem II protein L [K02713]
* psbM (88614241): photosystem II protein M [K02714]
* 108196650: oxygen-evolving enhancer protein 1, chloroplastic [K02716]
* 108214298: oxygen-evolving enhancer protein 1, chloroplastic [K02716]
* 108224633: oxygen-evolving enhancer protein 1, chloroplastic [K02716]
* 108210722: oxygen-evolving enhancer protein 2-1, chloroplastic [K02717]
* 108227226: oxygen-evolving enhancer protein 2, chloroplastic [K02717]
* 108227708: psbP-like protein 1, chloroplastic [K02717]
* psbT (88614289): photosystem II protein T [K02718]
* 108209360: photosystem II reaction center W protein, chloroplastic isoform X1 [K02721]
* 108222801: photosystem II reaction center W protein, chloroplastic [K02721]
* 108222802: photosystem II reaction center W protein, chloroplastic [K02721]
* 108202416: photosystem II reaction center proteins PsbY, chloroplastic [K02723]
* psbZ (88614249): photosystem II protein Z [K02724]
* 108214617: photosystem II 10 kDa polypeptide, chloroplastic [K03541]
* 108216708: photosystem II 10 kDa polypeptide, chloroplastic [K03541]
* 108223489: photosystem II 10 kDa polypeptide, chloroplastic [K03541]
* 108218758: photosystem II 22 kDa protein, chloroplastic [K03542]
* 108207000: V-type proton ATPase subunit c''1 [K03661]
* 108209225: V-type proton ATPase subunit c''2 [K03661]
* petN (88614240): cytochrome b6/f complex subunit VIII [K03689]
* 108197979: external alternative NAD(P)H-ubiquinone oxidoreductase B2, mitochondrial [K03885; EC 1.6.5.9]
* 108209787: external alternative NAD(P)H-ubiquinone oxidoreductase B2, mitochondrial [K03885; EC 1.6.5.9]
* 108209810: internal alternative NAD(P)H-ubiquinone oxidoreductase A2, mitochondrial-like [K03885; EC 1.6.5.9]
* 108214168: internal alternative NAD(P)H-ubiquinone oxidoreductase A1, mitochondrial isoform X1 [K03885; EC 1.6.5.9]
* 108216498: external alternative NAD(P)H-ubiquinone oxidoreductase B2, mitochondrial [K03885; EC 1.6.5.9]
* 108220811: internal alternative NAD(P)H-ubiquinone oxidoreductase A2, mitochondrial [K03885; EC 1.6.5.9]
* 108224095: external alternative NAD(P)H-ubiquinone oxidoreductase B1, mitochondrial [K03885; EC 1.6.5.9]
* 108193749: NADH dehydrogenase [ubiquinone] iron-sulfur protein 4, mitochondrial [K03937]
* 108216725: NADH dehydrogenase [ubiquinone] iron-sulfur protein 4, mitochondrial [K03937]
* 108197622: NADH dehydrogenase [ubiquinone] iron-sulfur protein 5-B [K03938]
* 108211030: NADH dehydrogenase [ubiquinone] iron-sulfur protein 6, mitochondrial isoform X1 [K03939]
* 108193388: NADH dehydrogenase [ubiquinone] 1 alpha subcomplex subunit 1 [K03945]
* 108206044: NADH dehydrogenase [ubiquinone] 1 alpha subcomplex subunit 2 [K03946]
* 108210843: probable NADH dehydrogenase [ubiquinone] 1 alpha subcomplex subunit 5, mitochondrial [K03949]
* 108224321: probable NADH dehydrogenase [ubiquinone] 1 alpha subcomplex subunit 5, mitochondrial [K03949]
* 108201756: NADH dehydrogenase [ubiquinone] 1 alpha subcomplex subunit 6 [K03950]
* 108226627: NADH dehydrogenase [ubiquinone] 1 alpha subcomplex subunit 8-B [K03952]
* 108205267: NADH dehydrogenase [ubiquinone] 1 alpha subcomplex subunit 9, mitochondrial [K03953]
* 108193553: acyl carrier protein 1, mitochondrial [K03955]
* 108206339: acyl carrier protein 2, mitochondrial [K03955]
* 108217708: acyl carrier protein 1, mitochondrial [K03955]
* 108209708: NADH dehydrogenase [ubiquinone] 1 beta subcomplex subunit 7 [K03963]
* 108227189: NADH dehydrogenase [ubiquinone] 1 beta subcomplex subunit 9 [K03965]
* 108211280: NADH dehydrogenase [ubiquinone] 1 beta subcomplex subunit 10-B [K03966]
* 108216418: NADH dehydrogenase [ubiquinone] 1 beta subcomplex subunit 10-A [K03966]
* 108199635: uncharacterized protein LOC108199635 isoform X1 [K05289]
* 108214964: uncharacterized protein LOC108214964 [K05290]
* 108196848: uncharacterized protein LOC108196848 [K05291]
* 108204946: uncharacterized protein LOC108204946 isoform X1 [K05291]
* 108215178: GPI transamidase component GPI16 [K05292]
* 108205783: uncharacterized protein LOC108205783 [K05293]
* 108192943: cytochrome c [K08738]
* 108214914: cytochrome c-like [K08738]
* 108214977: cytochrome c-like [K08738]
* 108214978: cytochrome c [K08738]
* 108193858: oxygen-evolving enhancer protein 3-1, chloroplastic [K08901]
* 108200075: oxygen-evolving enhancer protein 3-2, chloroplastic [K08901]
* 108202321: photosynthetic NDH subunit of lumenal location 3, chloroplastic [K08901]
* 108205285: oxygen-evolving enhancer protein 3-2, chloroplastic-like [K08901]
* 108209168: photosynthetic NDH subunit of lumenal location 2, chloroplastic [K08901]
* 108218825: photosynthetic NDH subunit of lumenal location 3, chloroplastic [K08901]
* 108219769: photosystem II repair protein PSB27-H1, chloroplastic [K08902]
* 108204268: photosystem II reaction center PSB28 protein, chloroplastic [K08903]
* 108218625: photosystem I reaction center subunit V, chloroplastic [K08905]
* 108224455: cytochrome c6, chloroplastic isoform X1 [K08906]
* 108216497: chlorophyll a-b binding protein 6, chloroplastic [K08907]
* 108219925: chlorophyll a-b binding protein 6A, chloroplastic [K08907]
* 108194095: photosystem I chlorophyll a/b-binding protein 6, chloroplastic [K08908]
* 108200170: chlorophyll a-b binding protein 7, chloroplastic [K08908]
* 108218282: chlorophyll a-b binding protein 8, chloroplastic [K08909]
* 108218283: chlorophyll a-b binding protein 8, chloroplastic [K08909]
* 108196117: chlorophyll a-b binding protein 4, chloroplastic [K08910]
* 108216971: LOW QUALITY PROTEIN: chlorophyll a-b binding protein 4, chloroplastic [K08910]
* 108222833: photosystem I chlorophyll a/b-binding protein 5, chloroplastic [K08911]
* 108193402: chlorophyll a-b binding protein, chloroplastic [K08912]
* 108197355: chlorophyll a-b binding protein, chloroplastic [K08912]
* 108197448: chlorophyll a-b binding protein, chloroplastic [K08912]
* 108200881: chlorophyll a-b binding protein, chloroplastic [K08912]
* 108204235: chlorophyll a-b binding protein, chloroplastic-like [K08912]
* 108204320: chlorophyll a-b binding protein, chloroplastic-like [K08912]
* 108205519: chlorophyll a-b binding protein, chloroplastic [K08912]
* 108205957: chlorophyll a-b binding protein, chloroplastic-like [K08912]
* 108206146: chlorophyll a-b binding protein, chloroplastic [K08912]
* 108209961: chlorophyll a-b binding protein, chloroplastic [K08912]
* 108223513: chlorophyll a-b binding protein 37, chloroplastic [K08913]
* 108214527: chlorophyll a-b binding protein 13, chloroplastic [K08914]
* 108196996: chlorophyll a-b binding protein CP29.2, chloroplastic [K08915]
* 108203547: chlorophyll a-b binding protein CP26, chloroplastic [K08916]
* 108219016: chlorophyll a-b binding protein CP26, chloroplastic [K08916]
* 108201054: chlorophyll a-b binding protein CP24 10A, chloroplastic [K08917]
* 108202621: chlorophyll a-b binding protein CP24 10A, chloroplastic [K08917]
* 108202761: chlorophyll a-b binding protein CP24 10A, chloroplastic [K08917]
* 108224860: chlorophyll a-b binding protein CP24 10A, chloroplastic [K08917]
* 108193493: delta(12)-fatty-acid desaturase FAD2 [K10256; EC 1.14.19.6, 1.14.19.22]
* 108194523: delta(12)-fatty-acid desaturase FAD2-like [K10256; EC 1.14.19.6, 1.14.19.22]
* 108197230: delta(12)-fatty-acid desaturase FAD2 [K10256; EC 1.14.19.6, 1.14.19.22]
* 108197256: delta(12) fatty acid desaturase FAD2 [K10256; EC 1.14.19.6, 1.14.19.22]
* 108197419: delta(12)-fatty-acid desaturase FAD2 [K10256; EC 1.14.19.6, 1.14.19.22]
* 108198633: delta(12)-fatty-acid desaturase FAD2 [K10256; EC 1.14.19.6, 1.14.19.22]
* 108198634: delta(12) fatty acid desaturase FAD2-like [K10256; EC 1.14.19.6, 1.14.19.22]
* 108198635: delta(12)-fatty-acid desaturase FAD2-like [K10256; EC 1.14.19.6, 1.14.19.22]
* 108198637: delta(12) fatty acid desaturase FAD2-like [K10256; EC 1.14.19.6, 1.14.19.22]
* 108198638: delta(12) fatty acid desaturase FAD2-like [K10256; EC 1.14.19.6, 1.14.19.22]
* 108199375: delta(12)-fatty-acid desaturase FAD2 [K10256; EC 1.14.19.6, 1.14.19.22]
* 108202677: delta(12)-fatty-acid desaturase FAD2 [K10256; EC 1.14.19.6, 1.14.19.22]
* 108204656: delta(12) fatty acid desaturase FAD2 [K10256; EC 1.14.19.6, 1.14.19.22]
* 108204690: delta(12) fatty acid desaturase FAD2-like [K10256; EC 1.14.19.6, 1.14.19.22]
* 108207522: delta(12)-acyl-lipid-desaturase-like [K10256; EC 1.14.19.6, 1.14.19.22]
* 108210933: delta(12)-fatty-acid desaturase FAD2 [K10256; EC 1.14.19.6, 1.14.19.22]
* 108211018: delta(12)-fatty-acid desaturase FAD2 [K10256; EC 1.14.19.6, 1.14.19.22]
* 108212237: delta(12)-fatty-acid desaturase FAD2-like [K10256; EC 1.14.19.6, 1.14.19.22]
* 108217089: delta(12) fatty acid desaturase FAD2-like [K10256; EC 1.14.19.6, 1.14.19.22]
* 108217440: delta(12)-fatty-acid desaturase FAD2 [K10256; EC 1.14.19.6, 1.14.19.22]
* 108218481: delta(12)-fatty-acid desaturase FAD2 [K10256; EC 1.14.19.6, 1.14.19.22]
* 108218482: delta(12)-fatty-acid desaturase FAD2 [K10256; EC 1.14.19.6, 1.14.19.22]
* 108218742: delta(12)-fatty-acid desaturase FAD2 [K10256; EC 1.14.19.6, 1.14.19.22]
* 108218743: delta(12) fatty acid desaturase FAD2 [K10256; EC 1.14.19.6, 1.14.19.22]
* 108219326: delta(12)-fatty-acid desaturase FAD2 [K10256; EC 1.14.19.6, 1.14.19.22]
* 108220169: delta(12)-fatty-acid desaturase FAD2-like [K10256; EC 1.14.19.6, 1.14.19.22]
* 108220600: delta(12)-fatty-acid desaturase FAD2 [K10256; EC 1.14.19.6, 1.14.19.22]
* 108220695: omega-6 fatty acid desaturase, endoplasmic reticulum isozyme 2 [K10256; EC 1.14.19.6, 1.14.19.22]
* 108221065: delta(12)-fatty-acid desaturase FAD2-like [K10256; EC 1.14.19.6, 1.14.19.22]
* 108221821: delta(12)-fatty-acid desaturase FAD2-like [K10256; EC 1.14.19.6, 1.14.19.22]
* 108221989: delta(12) fatty acid desaturase FAD2-like [K10256; EC 1.14.19.6, 1.14.19.22]
* 108222165: delta(12)-fatty-acid desaturase FAD2 [K10256; EC 1.14.19.6, 1.14.19.22]
* 108222186: delta(12)-fatty-acid desaturase FAD2-like [K10256; EC 1.14.19.6, 1.14.19.22]
* 108223766: delta(12)-fatty-acid desaturase FAD2 [K10256; EC 1.14.19.6, 1.14.19.22]
* 108223875: delta(12) fatty acid desaturase FAD2 [K10256; EC 1.14.19.6, 1.14.19.22]
* 108224006: delta(12)-fatty-acid desaturase FAD2 [K10256; EC 1.14.19.6, 1.14.19.22]
* 108225347: delta(12) fatty acid desaturase FAD2 [K10256; EC 1.14.19.6, 1.14.19.22]
* 108227781: delta(12)-fatty-acid desaturase FAD2 [K10256; EC 1.14.19.6, 1.14.19.22]
* 108210711: probable NADH dehydrogenase [ubiquinone] 1 alpha subcomplex subunit 12 [K11352]
* 108197077: NADH dehydrogenase [ubiquinone] 1 alpha subcomplex subunit 13-B [K11353]
* 108199460: chlorophyll a-b binding protein 7, chloroplastic [K14172]
* 108201838: chlorophyll a-b binding protein 7, chloroplastic-like [K14172]
* 108211252: photosystem I subunit O [K14332]
* 108208636: alpha-(1,4)-fucosyltransferase isoform X1 [K14412; EC 2.4.1.65]
* 108211012: alpha-(1,4)-fucosyltransferase [K14412; EC 2.4.1.65]
* 108214760: alpha-(1,4)-fucosyltransferase [K14412; EC 2.4.1.65]
* 108200083: beta-1,3-galactosyltransferase GALT1 isoform X1 [K14413; EC 2.4.1.-]
* 108202708: beta-1,3-galactosyltransferase GALT1 [K14413; EC 2.4.1.-]
* 108212565: beta-1,3-galactosyltransferase GALT1 [K14413; EC 2.4.1.-]
* 108210134: probable isoprenylcysteine alpha-carbonyl methylesterase ICMEL2 isoform X1 [K15889; EC 3.1.1.-]
* 108210803: isoprenylcysteine alpha-carbonyl methylesterase ICME [K15889; EC 3.1.1.-]
* 108205740: membrane-bound O-acyltransferase gup1 isoform X1 [K25162]

[Modules complete in this genome]
* Lysine biosynthesis, DAP aminotransferase pathway, aspartate => lysine (M00527)
* Tocopherol/tocotorienol biosynthesis, homogentisate + phytyl/geranylgeranyl-PP => tocopherol/tocotorienol (M00112)
* Jasmonic acid biosynthesis (M00113)
* Valine/isoleucine biosynthesis, pyruvate => valine / 2-oxobutanoate => isoleucine (M00019)
* Serine biosynthesis, glycerate-3P => serine (M00020)
* Cysteine biosynthesis, serine => cysteine (M00021)
* Shikimate pathway, phosphoenolpyruvate + erythrose-4P => chorismate (M00022)
* Tryptophan biosynthesis, chorismate => tryptophan (M00023)
* GABA (gamma-Aminobutyrate) shunt (M00027)
* Riboflavin biosynthesis, plants and bacteria, GTP => riboflavin/FMN/FAD (M00125)
* Ethylene biosynthesis, methionine => ethylene (M00368)
* C10-C20 isoprenoid biosynthesis, bacteria (M00364)
* C10-C20 isoprenoid biosynthesis, plants (M00366)
* Histidine biosynthesis, PRPP => histidine (M00026)
* Ornithine biosynthesis, glutamate => ornithine (M00028)
* Pyrimidine degradation, uracil => beta-alanine, thymine => 3-aminoisobutanoate (M00046)
* De novo purine biosynthesis, PRPP + glutamine => IMP (M00048)
* Adenine ribonucleotide biosynthesis, IMP => ADP,ATP (M00049)
* Guanine ribonucleotide biosynthesis, IMP => GDP,GTP (M00050)
* Pyrimidine ribonucleotide biosynthesis, UMP => UDP/UTP,CDP/CTP (M00052)
* Inositol phosphate metabolism, Ins(1,3,4)P3 => phytate (M00132)
* Deoxyribonucleotide biosynthesis, ADP/GDP/CDP/UDP => dATP/dGTP/dCTP/dUTP (M00053)
* Methionine salvage pathway (M00034)
* Leucine degradation, leucine => acetoacetate + acetyl-CoA (M00036)
* Tyrosine biosynthesis, chorismate => arogenate => tyrosine (M00040)
* beta-Oxidation, acyl-CoA synthesis (M00086)
* Flavanone biosynthesis, phenylalanine => naringenin (M00137)
* Flavonoid biosynthesis, naringenin => pelargonidin (M00138)
* NADH:ubiquinone oxidoreductase, mitochondria (M00142)
* N-glycan precursor biosynthesis (M00055)
* Monolignol biosynthesis, phenylalanine/tyrosine => monolignol (M00039)
* Tyrosine degradation, tyrosine => homogentisate (M00044)
* NADH dehydrogenase (ubiquinone) Fe-S protein/flavoprotein complex, mitochondria (M00143)
* Castasterone biosynthesis, plants, campesterol => castasterone (M00371)
* NAD(P)H:quinone oxidoreductase, chloroplasts and cyanobacteria (M00145)
* Citrate cycle, first carbon oxidation, oxaloacetate => 2-oxoglutarate (M00010)
* Glyoxylate cycle (M00012)
* Glycolysis, core module involving three-carbon compounds (M00002)
* Gluconeogenesis, oxaloacetate => fructose-6P (M00003)
* Pentose phosphate pathway (Pentose phosphate cycle) (M00004)
* PRPP biosynthesis, ribose-5P => PRPP (M00005)
* Pentose phosphate pathway, oxidative phase, glucose-6P => ribulose-5P (M00006)
* Glycolysis (Embden-Meyerhof pathway), glucose => pyruvate (M00001)
* Abscisic acid biosynthesis, plants, 9'-cis-neoxanthin/9-cis-violaxanthin => abscisic acid (M00372)
* Ascorbate biosynthesis, plants, fructose-6P => ascorbate (M00114)
* NAD biosynthesis, aspartate => quinolinate => NAD (M00115)
* Glutathione biosynthesis, glutamate => glutathione (M00118)
* Fatty acid elongation in endoplasmic reticulum (M00415)
* Pentose phosphate pathway, non-oxidative phase, fructose-6P => ribose-5P (M00007)
* Proline biosynthesis, glutamate => proline (M00015)
* Methionine biosynthesis, aspartate => homoserine => methionine (M00017)
* Threonine biosynthesis, aspartate => homoserine => threonine (M00018)
* Coenzyme A biosynthesis, pantothenate => CoA (M00120)
* Heme biosynthesis, plants and bacteria, glutamate => heme (M00121)
* Biotin biosynthesis, pimeloyl-ACP/CoA => biotin (M00123)
* C5 isoprenoid biosynthesis, mevalonate pathway (M00095)
* C5 isoprenoid biosynthesis, non-mevalonate pathway (M00096)
* Lycopene biosynthesis, geranylgeranyl-PP => lycopene (M00097)
* Acylglycerol degradation (M00098)
* Sphingosine biosynthesis (M00099)
* Sphingosine degradation (M00100)
* C4-dicarboxylic acid cycle, phosphoenolpyruvate carboxykinase type (M00170)
* C4-dicarboxylic acid cycle, NAD - malic enzyme type (M00171)
* C4-dicarboxylic acid cycle, NADP - malic enzyme type (M00172)
* Cytochrome bc1 complex respiratory unit (M00151)
* UDP-Glc biosynthesis, Glc => UDP-Glc (M00549)
* Betaine biosynthesis, choline => betaine (M00555)
* Glycine cleavage system (M00621)
* Assimilatory nitrate reduction, nitrate => ammonia (M00531)
* Photorespiration (M00532)
* N-glycosylation by oligosaccharyltransferase (M00072)
* N-glycan precursor trimming (M00073)
* Isoleucine biosynthesis, threonine => 2-oxobutanoate => isoleucine (M00570)
* F-type ATPase, prokaryotes and chloroplasts (M00157)
* Leucine biosynthesis, 2-oxoisovalerate => 2-oxoisocaproate (M00432)
* Pectin degradation (M00081)
* Fatty acid biosynthesis, initiation (M00082)
* Fatty acid biosynthesis, elongation (M00083)
* Photosystem II (M00161)
* CAM (Crassulacean acid metabolism), dark (M00168)
* Pyruvate oxidation, pyruvate => acetyl-CoA (M00307)
* beta-Oxidation (M00087)
* Triacylglycerol biosynthesis (M00089)
* Phosphatidylethanolamine (PE) biosynthesis, ethanolamine => PE (M00092)
* Ceramide biosynthesis (M00094)
* Photosystem I (M00163)
* Reductive pentose phosphate cycle (Calvin cycle) (M00165)
* CAM (Crassulacean acid metabolism), light (M00169)
* Arginine biosynthesis, ornithine => arginine (M00844)
* Glycogen biosynthesis, glucose-1P => glycogen/starch (M00854)
* Lipoic acid biosynthesis, plants and bacteria, octanoyl-ACP => dihydrolipoyl-E2/H (M00881)
* Lipoic acid biosynthesis, eukaryotes, octanoyl-ACP => dihydrolipoyl-H (M00882)
* Molybdenum cofactor biosynthesis, GTP => molybdenum cofactor (M00880)
* UDP-GlcNAc biosynthesis, eukaryotes, Fru-6P => UDP-GlcNAc (M00892)
* Phenylalanine biosynthesis, chorismate => arogenate => phenylalanine (M00910)
* Pyrimidine deoxyribonucleotide biosynthesis, UDP => dTTP (M00938)
* Gibberellin A12 biosynthesis, plants, GAPP => GA12 (M00927)
* Proline degradation, proline => glutamate (M00970)
* Proline metabolism (M00972)
* Phytosterol biosynthesis, squalene 2,3-epoxide => campesterol/sitosterol (M00917)
* Phylloquinone biosynthesis, chorismate (+ phytyl-PP) => phylloquinol (M00932)
* Plastoquinone biosynthesis, homogentisate + solanesyl-PP => plastoquinol (M00933)
* Pyridoxal phosphate biosynthesis, R5P + glyceraldehyde-3P + glutamine => pyridoxal-P (M00916)
* Thiamine salvage pathway, HMP/HET => TMP (M00899)
* Gibberellin A4/A1 biosynthesis, plants, GA12/GA53 => GA4/GA1 (M00928)
* UDP-L-Ara biosynthesis, L-Ala => UDP-L-Ala (M00998)
* GDP-L-Fuc biosynthesis, GDP-Man => GDP-L-Fuc (M01016)
* UDP-Xyl/L-Ara biosynthesis, UDP-Glc => UDP-Xyl => UDP-L-Ala (M00997)
* Lutein biosynthesis, plants, lycopene => lutein (M01040)
* UDP-GlcA/GalA biosynthesis, UDP-Glc => UDP-GlcA => UDP-GalA (M00999)
* Sulfoquinovosyldiacylglycerol (SQDG) biosynthesis, glucose-1P => SQDG (M01048)
* UDP-L-Rha biosynthesis, UDP-Glc => UDP-L-Rha (M01021)
* UDP-GlcA biosynthesis, myo-inositol => GlcA => UDP-GlcA (M00994)
* Xanthophyll cycle (M01046)
* UDP-GlcNAc biosynthesis, GlcNAc => UDP-GlcNAc (M01003)
* GDP-Man biosynthesis, Man => GDP-Man (M01015)
* Assimilatory sulfate reduction, plants, sulfate => H2S (M00987)
* Zeaxanthin biosynthesis, lycopene => beta-carotene => zeaxanthin (M01045)
* GDP-L-Fuc biosynthesis, L-Fuc => GDP-L-Fuc (M01001)
* GDP-Man biosynthesis, Fru-6P => GDP-Man (M01000)

[Related pathways]
* Glycolysis / Gluconeogenesis; Citrate cycle (TCA cycle); Pentose phosphate pathway; Pentose and glucuronate interconversions; Fructose and mannose metabolism; Galactose metabolism; Ascorbate and aldarate metabolism; Fatty acid biosynthesis; Fatty acid elongation; Fatty acid degradation; Cutin, suberine and wax biosynthesis; Steroid biosynthesis; Ubiquinone and other terpenoid-quinone biosynthesis; Oxidative phosphorylation; Photosynthesis; Photosynthesis - antenna proteins; Arginine biosynthesis; Purine metabolism; Caffeine metabolism; Pyrimidine metabolism; Alanine, aspartate and glutamate metabolism; Glycine, serine and threonine metabolism; Monobactam biosynthesis; Cysteine and methionine metabolism; Valine, leucine and isoleucine degradation; Valine, leucine and isoleucine biosynthesis; Lysine biosynthesis; Lysine degradation; Arginine and proline metabolism; Histidine metabolism; Tyrosine metabolism; Phenylalanine metabolism; Tryptophan metabolism; Phenylalanine, tyrosine and tryptophan biosynthesis; beta-Alanine metabolism; Taurine and hypotaurine metabolism; Phosphonate and phosphinate metabolism; Selenocompound metabolism; Cyanoamino acid metabolism; D-Amino acid metabolism; Glutathione metabolism; Starch and sucrose metabolism; N-Glycan biosynthesis; Other glycan degradation; Various types of N-glycan biosynthesis; Other types of O-glycan biosynthesis; Amino sugar and nucleotide sugar metabolism; Glycosaminoglycan degradation; Lipopolysaccharide biosynthesis; Biosynthesis of various nucleotide sugars; Exopolysaccharide biosynthesis; Glycerolipid metabolism; Inositol phosphate metabolism; Glycosylphosphatidylinositol (GPI)-anchor biosynthesis; Glycerophospholipid metabolism; Ether lipid metabolism; Sulfoquinovose metabolism; Arachidonic acid metabolism; Linoleic acid metabolism; alpha-Linolenic acid metabolism; Sphingolipid metabolism; Glycosphingolipid biosynthesis - lacto and neolacto series; Glycosphingolipid biosynthesis - globo and isoglobo series; Glycosphingolipid biosynthesis - ganglio series; Pyruvate metabolism; Glyoxylate and dicarboxylate metabolism; Propanoate metabolism; Butanoate metabolism; C5-Branched dibasic acid metabolism; One carbon pool by folate; Carbon fixation by Calvin cycle; Thiamine metabolism; Riboflavin metabolism; Vitamin B6 metabolism; Nicotinate and nicotinamide metabolism; Pantothenate and CoA biosynthesis; Biotin metabolism; Lipoic acid metabolism; Folate biosynthesis; Porphyrin metabolism; Terpenoid backbone biosynthesis; Indole alkaloid biosynthesis; Monoterpenoid biosynthesis; Diterpenoid biosynthesis; Brassinosteroid biosynthesis; Carotenoid biosynthesis; Zeatin biosynthesis; Sesquiterpenoid and triterpenoid biosynthesis; Nitrogen metabolism; Sulfur metabolism; Phenylpropanoid biosynthesis; Flavonoid biosynthesis; Anthocyanin biosynthesis; Isoflavonoid biosynthesis; Flavone and flavonol biosynthesis; Isoquinoline alkaloid biosynthesis; Tropane, piperidine and pyridine alkaloid biosynthesis; Betalain biosynthesis; Glucosinolate biosynthesis; Biosynthesis of various plant secondary metabolites; Biosynthesis of unsaturated fatty acids
